One subsystem of Path2Models BMID000000142331, a genome-scale metabolic model of Candidatus Portiera aleyrodidarum BT-QVLC: 4 reactions and 1 gene.
The model assigns no subsystems; reactions are grouped by the KEGG pathway of their KEGG reaction, so a group may be only a fragment of its pathway. Arrows are two-way because the pipeline did not curate directions.

1. L-Phenylalanine:2-oxoglutarate aminotransferase, EC 2.6.1.1, 2.6.1.24, 2.6.1.42, 2.6.1.5, 2.6.1.57, 2.6.1.58, 2.6.1.60, 2.6.1.7, 2.6.1.9
   2-oxoglutarate + L-phenylalanine ⇌ keto-phenylpyruvate + L-glutamate  (intracellular)
   Genes: C548_267
   KEGG R00694

2. L-phenylalanine:NAD+ oxidoreductase (deaminating), EC 1.4.1.20, 1.4.1.9
   H2O + NAD(+) + L-phenylalanine ⇌ H(+) + NADH(2-) + NH4(+) + keto-phenylpyruvate  (intracellular)
   Genes: C548_267
   KEGG R00688

3. L-Phenylalanine:oxygen oxidoreductase (deaminating), EC 1.4.3.2
   H2O + dioxygen + L-phenylalanine ⇌ NH4(+) + keto-phenylpyruvate + hydrogen peroxide  (intracellular)
   Genes: C548_267
   KEGG R00689

4. L-phenylalanine:pyruvate aminotransferase, EC 2.6.1.58
   pyruvate + L-phenylalanine ⇌ keto-phenylpyruvate + L-alanine zwitterion  (intracellular)
   Genes: C548_267
   KEGG R00692

Subsystem: Phenylalanine metabolism